Cardiolipin Biosynthesis CL(i-12:0/a-13:0/i-19:0/i-18:0)[rac] (SMP0542274)

Organism: Bos taurus
Category: Metabolite Pathway / Metabolic
Propagated by homology from SMP0357276

Description:
Cardiolipin (CL) is an important component of the inner mitochondrial membrane where it constitutes about 20% of the total lipid composition. It is essential for the optimal function of numerous enzymes that are involved in mitochondrial energy metabolism (Wikipedia). Cardiolipin biosynthesis occurs mainly in the mitochondria, but there also exists an alternative synthesis route for CDP-diacylglycerol that takes place in the endoplasmic reticulum. This second route may supplement this pathway. All membrane-localized enzymes are coloured dark green in the image. First, dihydroxyacetone phosphate (or glycerone phosphate) from glycolysis is used by the cytosolic enzyme glycerol-3-phosphate dehydrogenase [NAD(+)] to synthesize sn-glycerol 3-phosphate. Second, the mitochondrial outer membrane enzyme glycerol-3-phosphate acyltransferase esterifies an acyl-group to the sn-1 position of sn-glycerol 3-phosphate to form 1-acyl-sn-glycerol 3-phosphate (lysophosphatidic acid or LPA). Third, the enzyme 1-acyl-sn-glycerol-3-phosphate acyltransferase converts LPA into phosphatidic acid (PA or 1,2-diacyl-sn-glycerol 3-phosphate) by esterifying an acyl-group to the sn-2 position of the glycerol backbone. PA is then transferred to the inner mitochondrial membrane to continue cardiolipin synthesis. Fourth, magnesium-dependent phosphatidate cytidylyltransferase catalyzes the conversion of PA into CDP-diacylglycerol. Fifth, CDP-diacylglycerol--glycerol-3-phosphate 3-phosphatidyltransferase synthesizes phosphatidylglycerophosphate (PGP). Sixth, phosphatidylglycerophosphatase and protein-tyrosine phosphatase dephosphorylates PGP to form phosphatidylglycerol (PG). Last, cardiolipin synthase catalyzes the synthesis of cardiolipin by transferring a phosphatidyl group from a second CDP-diacylglycerol to PG. It requires a divalent metal cation cofactor.

Proteins:
Glycerol-3-phosphate dehydrogenase [NAD(+)], cytoplasmic (GPD1, Q5EA88); Phosphatidate cytidylyltransferase 2 (CDS2, A0JNC1); CDP-diacylglycerol--glycerol-3-phosphate 3-phosphatidyltransferase, mitochondrial (PGS1, Q2KJ28)

Metabolites:
Anteisotridecanoyl-CoA; CDP-DG(i-12:0/a-13:0); CDP-DG(i-19:0/i-18:0); Cytidine monophosphate; Cytidine triphosphate; Dihydroxyacetone phosphate; Glycerol 3-phosphate; Isododecanoyl-CoA; LysoPA(i-12:0/0:0); NAD; NADH; PA(i-12:0/a-13:0); PG(16:0/16:0); PGP(i-12:0/a-13:0)

Reactions among these elements:
1. Dihydroxyacetone phosphate + NADH => Glycerol 3-phosphate + NAD; enzyme: Glycerol-3-phosphate dehydrogenase [NAD(+)], cytoplasmic (GPD1)
2. Isododecanoyl-CoA + Glycerol 3-phosphate => Coenzyme A + LysoPA(i-12:0/0:0); enzyme: Glycerol-3-phosphate acyltransferase
3. LysoPA(i-12:0/0:0) + Anteisotridecanoyl-CoA => PA(i-12:0/a-13:0) + Coenzyme A; enzyme: 1-Acyl-sn-glycerol-3-phosphate acyltransferase epsilon
4. Cytidine triphosphate + PA(i-12:0/a-13:0) => Pyrophosphate + CDP-DG(i-12:0/a-13:0); enzyme: Phosphatidate cytidylyltransferase 2
5. CDP-DG(i-12:0/a-13:0) + Glycerol 3-phosphate => PGP(i-12:0/a-13:0) + Cytidine monophosphate; enzyme: CDP-diacylglycerol--glycerol-3-phosphate 3-phosphatidyltransferase, mitochondrial

References:
PMID 16305752, PMID 16276094, PMID 19393038